Cardiolipin Biosynthesis CL(13:0/13:0/14:0/a-15:0) (SMP0225060)

Organism: Homo sapiens
Category: Metabolite Pathway / Metabolic

Reactions among these elements
1. Dihydroxyacetone phosphate + NADH => Glycerol 3-phosphate + NAD; catalysed by Glycerol-3-phosphate dehydrogenase [NAD(+)], cytoplasmic (GPD1)

Proteins
Glycerol-3-phosphate dehydrogenase [NAD(+)], cytoplasmic (GPD1, P21695); 1-Acyl-sn-glycerol-3-phosphate acyltransferase epsilon (AGPAT5, Q9NUQ2); Phosphatidate cytidylyltransferase 2 (CDS2, O95674); CDP-diacylglycerol--glycerol-3-phosphate 3-phosphatidyltransferase, mitochondrial (PGS1, Q32NB8); Phosphatidylglycerophosphatase and protein-tyrosine phosphatase 1 (PTPMT1, Q8WUK0); Cardiolipin synthase (CRLS1, Q9UJA2); Glycerol-3-phosphate acyltransferase

Genes in the diagram
GPAM

Metabolites
Coenzyme A; Cytidine monophosphate; Cytidine triphosphate; Dihydroxyacetone phosphate; Glycerol 3-phosphate; Hydrogen Ion; NAD; NADH; PG(16:0/16:0); Phosphate; Pyrophosphate; Tridecanoyl-CoA; Water

Summary
Cardiolipin (CL) is an important component of the inner mitochondrial membrane where it constitutes about 20% of the total lipid composition. It is essential for the optimal function of numerous enzymes that are involved in mitochondrial energy metabolism (Wikipedia). Cardiolipin biosynthesis occurs mainly in the mitochondria, but there also exists an alternative synthesis route for CDP-diacylglycerol that takes place in the endoplasmic reticulum. This second route may supplement this pathway. All membrane-localized enzymes are coloured dark green in the image. First, dihydroxyacetone phosphate (or glycerone phosphate) from glycolysis is used by the cytosolic enzyme glycerol-3-phosphate dehydrogenase [NAD(+)] to synthesize sn-glycerol 3-phosphate. Second, the mitochondrial outer membrane enzyme glycerol-3-phosphate acyltransferase esterifies an acyl-group to the sn-1 position of sn-glycerol 3-phosphate to form 1-acyl-sn-glycerol 3-phosphate (lysophosphatidic acid or LPA). Third, the enzyme 1-acyl-sn-glycerol-3-phosphate acyltransferase converts LPA into phosphatidic acid (PA or 1,2-diacyl-sn-glycerol 3-phosphate) by esterifying an acyl-group to the sn-2 position of the glycerol backbone. PA is then transferred to the inner mitochondrial membrane to continue cardiolipin synthesis. Fourth, magnesium-dependent phosphatidate cytidylyltransferase catalyzes the conversion of PA into CDP-diacylglycerol. Fifth, CDP-diacylglycerol--glycerol-3-phosphate 3-phosphatidyltransferase synthesizes phosphatidylglycerophosphate (PGP). Sixth, phosphatidylglycerophosphatase and protein-tyrosine phosphatase dephosphorylates PGP to form phosphatidylglycerol (PG). Last, cardiolipin synthase catalyzes the synthesis of cardiolipin by transferring a phosphatidyl group from a second CDP-diacylglycerol to PG. It requires a divalent metal cation cofactor.

References
PMID 16678169, PMID 21173190, PMID 22409430, PMID 18238778, PMID 16460752, PMID 24549054, PMID 7772607, PMID 14702039, PMID 17974005